bin21.fa_assembly.RAST.mdl (vicru93/Community-scale-metabolic-modelling-in-AD): Porphyrin and chlorophyll metabolism
Organism: an organism or community that the file does not name
18 reactions and 4 genes.
The model file names no subsystems; reactions are grouped by the subsystem or pathway that their identifiers have in BiGG, VMH, KEGG or MetaCyc, so a group may be only a fragment of its pathway.

- ATP + H+ + Cob(I)yrinate diamide -> Triphosphate + Adenosyl cobyrinate diamide in the cytosol. ATP:cob(I)yrinic acid-a,c-diamide Cobeta-adenosyltransferase (EC 2.5.1.17), encoded by bin21.fa_assembly.RAST.CDS.1194 and bin21.fa_assembly.RAST.CDS.1194_mRNA.
- 2 ATP + Reduced-Flavoproteins + 2 Cbi(II) <-> 3 H+ + 2 Triphosphate + 2 Adenosyl cobinamide + Oxidized-Flavoproteins in the cytosol. [c0] (EC 2.5.1.17), encoded by bin21.fa_assembly.RAST.CDS.1194 and bin21.fa_assembly.RAST.CDS.1194_mRNA.
- ATP + Cbl <-> Calomide + Triphosphate in the cytosol. ATP:cob(I)alamin Co-beta-adenosyltransferase (EC 2.5.1.17), encoded by bin21.fa_assembly.RAST.CDS.1194 and bin21.fa_assembly.RAST.CDS.1194_mRNA.
- GTP + Adenosyl cobinamide -> GDP + H+ + Adenosyl cobinamide phosphate in the cytosol. rxn04413 (EC 2.7.1.156), no gene assigned.
- Adenosyl cobinamide phosphate + GTP -> Adenosylcobinamide-GDP + PPi + H+ in the cytosol. Adenosyl cobinamide phosphate guanyltransferase (EC 2.7.7.62), no gene assigned.
- alpha-Ribazole + Adenosylcobinamide-GDP -> H+ + GMP + Calomide in the cytosol. Adenosylcobalamin 5'-phosphate synthase (EC 2.7.8.26), no gene assigned.
- ATP + H+ + Cobinamide -> Triphosphate + Adenosyl cobinamide in the cytosol. ATP:cobinamide Cobeta-adenosyltransferase (EC 2.5.1.17), encoded by bin21.fa_assembly.RAST.CDS.1194 and bin21.fa_assembly.RAST.CDS.1194_mRNA.
- Protoporphyrin + Fe2+ <-> Heme + 2 H+ in the cytosol. protoheme ferro-lyase (protoporphyrin-forming) (EC 4.99.1.1), encoded by bin21.fa_assembly.RAST.CDS.365_mRNA and bin21.fa_assembly.RAST.CDS.365.
- 2 5-Aminolevulinate -> 2 H2O + H+ + Porphobilinogen in the cytosol. 5-aminolevulinate hydro-lyase (adding 5-aminolevulinate and cyclizing; porphobilinogen-forming) (EC 4.2.1.24), no gene assigned.
- 4 Porphobilinogen + H2O -> Hydroxymethylbilane + 4 NH3 in the cytosol. porphobilinogen:(4-[2-carboxyethyl]-3-[carboxymethyl]pyrrol-2-yl)methyltransferase (hydrolysing) (EC 4.3.1.8, 2.5.1.61), no gene assigned.
- Hydroxymethylbilane -> UroporphyrinogenIII + H2O in the cytosol. Hydroxymethylbilane hydro-lyase(cyclizing) (EC 4.2.1.75), no gene assigned.
- 2 S-Adenosyl-L-methionine + UroporphyrinogenIII -> 2 S-Adenosyl-homocysteine + H+ + Precorrin 2 in the cytosol. S-Adenosyl-L-methionine:uroporphyrin-III C-methyltransferase (EC 2.1.1.107), no gene assigned.
- Precorrin 2 + NAD -> Sirohydrochlorin + NADH + 2 H+ in the cytosol. S-Adenosyl-L-methionine:uroporphyrin-III C-methyltransferase (EC 1.3.1.76), no gene assigned.
- Sirohydrochlorin + Fe2+ -> 2 H+ + Siroheme in the cytosol. S-Adenosyl-L-methionine:uroporphyrin-III C-methyltransferase (EC 4.99.1.4), no gene assigned.
- 4 H+ + UroporphyrinogenIII -> 4 CO2 + CoproporphyrinogenIII in the cytosol. Uroporphyrinogen-III carboxy-lyase (EC 4.1.1.37), no gene assigned.
- CoproporphyrinogenIII + 2 S-Adenosyl-L-methionine -> 2 CO2 + 2 L-Methionine + ProtoporphyrinogenIX + 2 5'-Deoxyadenosine in the cytosol. coproporphyrinogen-III:S-adenosyl-L-methionine oxidoreductase(decarboxylating) (EC 1.3.99.22, 1.3.98.3), no gene assigned.
- Nicotinate ribonucleotide + Dimethylbenzimidazole -> H+ + Niacin + alpha-Ribazole 5'-phosphate in the cytosol. Nicotinate-nucleotide:dimethylbenzimidazole phospho-D-ribosyltransferase (EC 2.4.2.21), no gene assigned.
- alpha-Ribazole 5'-phosphate + H2O -> alpha-Ribazole + Phosphate in the cytosol. alpha-ribazole 5-phosphate phosphatase (EC 3.1.3.73), no gene assigned.

Genes: bin21.fa_assembly.RAST.CDS.1194, bin21.fa_assembly.RAST.CDS.1194_mRNA, bin21.fa_assembly.RAST.CDS.365_mRNA, bin21.fa_assembly.RAST.CDS.365